bigg_universe (cdanielmachado/carveme): Transport, Golgi Apparatus
Organism: an organism or community that the file does not name
155 reactions.
The model file names no subsystems; reactions are grouped by the subsystem or pathway that their identifiers have in BiGG, VMH, KEGG or MetaCyc, so a group may be only a fragment of its pathway.

1. Acgagbside hs intracellular transport
   Alpha GalNAc globoside (homo sapiens) [cytosol] <-> Alpha GalNAc globoside (homo sapiens) [golgi apparatus]
   MetaNetX MNXR95231

2. Acgagbside hs intracellular transport
   Alpha GalNAc globoside [cytosol] <-> Alpha GalNAc globoside [golgi apparatus]
   MetaNetX MNXR95232

3. Blood group intracellular transport
   Type IIIA glycolipid [golgi apparatus] <-> Type IIIA glycolipid [cytosol]
   MetaNetX MNXR95237

4. Blood group intracellular transport
   Type IIIA glycolipid [golgi apparatus] <-> Type IIIA glycolipid [cytosol]
   MetaNetX MNXR95238

5. Blood group intracellular transport
   Type IIIAb [golgi apparatus] <-> Type IIIAb [cytosol]
   MetaNetX MNXR95239

6. Blood group intracellular transport
   Type IIIAb [golgi apparatus] <-> Type IIIAb [cytosol]
   MetaNetX MNXR95240

7. N-acetyl-galactosamine intracellular transport
   N-Acetyl-D-galactosamine [golgi apparatus] <-> N-Acetyl-D-galactosamine [cytosol]
   MetaNetX MNXR95244

8. Acgbgbside hs intracellular transport
   Beta GalNAc globoside (homo sapiens) [cytosol] <-> Beta GalNAc globoside (homo sapiens) [golgi apparatus]
   MetaNetX MNXR95254

9. Acgbgbside hs intracellular transport
   Beta GalNAc globoside [cytosol] <-> Beta GalNAc globoside [golgi apparatus]
   MetaNetX MNXR95255

10. Acn13acngalgbside hs intracellular transport
   Sialyl (1,3) sialyl (2,6) galactosylgloboside (homo sapiens) [cytosol] <-> Sialyl (1,3) sialyl (2,6) galactosylgloboside (homo sapiens) [golgi apparatus]
   MetaNetX MNXR95280

11. Acn13acngalgbside hs intracellular transport
   Sialyl (1,3) sialyl (2,6) galactosylgloboside [cytosol] <-> Sialyl (1,3) sialyl (2,6) galactosylgloboside [golgi apparatus]
   MetaNetX MNXR95281

12. Acn23acngalgbside intracellular transport
   Sialyl (2,3) sialyl (2,6) galactosylgloboside (homo sapiens) [cytosol] <-> Sialyl (2,3) sialyl (2,6) galactosylgloboside (homo sapiens) [golgi apparatus]
   MetaNetX MNXR95282

13. Acn23acngalgbside intracellular transport
   Sialyl (2,3) sialyl (2,6) galactosylgloboside [cytosol] <-> Sialyl (2,3) sialyl (2,6) galactosylgloboside [golgi apparatus]
   MetaNetX MNXR95283

14. Blood group intracellular transport
   3',8'-LD1 [golgi apparatus] <-> 3',8'-LD1 [cytosol]
   MetaNetX MNXR95284

15. Blood group intracellular transport
   3',8'-LD1 [golgi apparatus] <-> 3',8'-LD1 [cytosol]
   MetaNetX MNXR95285

16. Acnacngalgbside hs intracellular transport
   Disialyl galactosylgloboside (homo sapiens) [cytosol] <-> Disialyl galactosylgloboside (homo sapiens) [golgi apparatus]
   MetaNetX MNXR95286

17. Acnacngalgbside hs intracellular transport
   Disialyl galactosylgloboside [cytosol] <-> Disialyl galactosylgloboside [golgi apparatus]
   MetaNetX MNXR95287

18. Blood group intracellular transport
   VI3NeuAc-nLc6Cer [golgi apparatus] <-> VI3NeuAc-nLc6Cer [cytosol]
   MetaNetX MNXR95293

19. Blood group intracellular transport
   VI3NeuAc-nLc6Cer [golgi apparatus] <-> VI3NeuAc-nLc6Cer [cytosol]
   MetaNetX MNXR95294

20. Acetate transport, Golgi apparatus
   Acetate [cytosol] <-> Acetate [golgi apparatus]
   Rhea 27814, 27815; MetaNetX MNXR95431

21. ADP/ATP Transporter, Golgi
   ADP [golgi apparatus] + ATP [cytosol] <-> ADP [cytosol] + ATP [golgi apparatus]

22. Ceramide transport protein
   Ceramide (homo sapiens) [cytosol] <-> Ceramide (homo sapiens) [golgi apparatus]
   MetaNetX MNXR96644

23. Ceramide transport protein
   N-acylsphingosine [cytosol] <-> N-acylsphingosine [golgi apparatus]
   MetaNetX MNXR96645

24. Ceramide transport protein
   Glucocerebroside (homo sapiens) [cytosol] <-> Glucocerebroside (homo sapiens) [golgi apparatus]
   MetaNetX MNXR96646

25. Ceramide transport protein
   D-glucosyl-N-acylsphingosine [cytosol] <-> D-glucosyl-N-acylsphingosine [golgi apparatus]
   MetaNetX MNXR96647

26. Choline phosphate intracellular transport
   Choline phosphate [cytosol] <-> Choline phosphate [golgi apparatus]
   MetaNetX MNXR96703

27. Choline intracellular transport
   Choline [golgi apparatus] <-> Choline [cytosol]
   Rhea 32751, 32752; MetaNetX MNXR96693

28. CMP-Sia Golgi transport via CMP antiport
   CMP [golgi apparatus] + CMP-N-acetylneuraminate [cytosol] <-> CMP [cytosol] + CMP-N-acetylneuraminate [golgi apparatus]
   MetaNetX MNXR96801

29. CO2 Golgi transport
   CO2 [cytosol] <-> CO2 [golgi apparatus]
   MetaNetX MNXR96810

30. CoA transport in Golgi via diffusion
   Coenzyme A [cytosol] <-> Coenzyme A [golgi apparatus]
   MetaNetX MNXR96815

31. Diacylglycerol Golgi Export
   Diacylglycerol (homo sapiens) [golgi apparatus] <-> Diacylglycerol (homo sapiens) [cytosol]

32. Dihydroceramide Transport, Golgi Apparatus
   Dihydroceramide (homo sapiens) [cytosol] <-> Dihydroceramide (homo sapiens) [golgi apparatus]

33. Digalsgalside hs intracellular transport
   Digalactosylceramidesulfate [cytosol] <-> Digalactosylceramidesulfate [golgi apparatus]
   MetaNetX MNXR97459

34. Digalsgalside hs intracellular transport
   Digalactosylceramidesulfate [cytosol] <-> Digalactosylceramidesulfate [golgi apparatus]
   MetaNetX MNXR97460

35. Digalside hs intracellular transport
   Digalactosylceramide [cytosol] <-> Digalactosylceramide [golgi apparatus]
   MetaNetX MNXR97461

36. Digalside hs intracellular transport
   Digalactosylceramide [cytosol] <-> Digalactosylceramide [golgi apparatus]
   MetaNetX MNXR97462

37. F1alpha transport (from golgi to lysosome)
   F1alpha [golgi apparatus] <-> F1alpha [lysosome]
   MetaNetX MNXR99060

38. Blood group intracellular transport
   III3Fuc-nLc6Cer [golgi apparatus] <-> III3Fuc-nLc6Cer [cytosol]
   MetaNetX MNXR99674

39. Blood group intracellular transport
   III3Fuc-nLc6Cer [golgi apparatus] <-> III3Fuc-nLc6Cer [cytosol]
   MetaNetX MNXR99675

40. Blood group intracellular transport
   Lea glycolipid [golgi apparatus] <-> Lea glycolipid [cytosol]
   MetaNetX MNXR99676

41. Blood group intracellular transport
   Lea glycolipid [golgi apparatus] <-> Lea glycolipid [cytosol]
   MetaNetX MNXR99677

42. Blood group intracellular transport
   (Gal)2 (GalNAc)1 (Glc)1 (GlcNAc)1 (LFuc)2 (Cer)1 [golgi apparatus] <-> (Gal)2 (GalNAc)1 (Glc)1 (GlcNAc)1 (LFuc)2 (Cer)1 [cytosol]
   MetaNetX MNXR99678

43. Blood group intracellular transport
   (Gal)2 (GalNAc)1 (Glc)1 (GlcNAc)1 (LFuc)2 (Cer)1 [golgi apparatus] <-> (Gal)2 (GalNAc)1 (Glc)1 (GlcNAc)1 (LFuc)2 (Cer)1 [cytosol]
   MetaNetX MNXR99679

44. Blood group intracellular transport
   IV3-a-NeuAc,III3-a-Fuc-nLc4Cer [golgi apparatus] <-> IV3-a-NeuAc,III3-a-Fuc-nLc4Cer [cytosol]
   MetaNetX MNXR99680

45. Blood group intracellular transport
   IV3-a-NeuAc,III3-a-Fuc-nLc4Cer [golgi apparatus] <-> IV3-a-NeuAc,III3-a-Fuc-nLc4Cer [cytosol]
   MetaNetX MNXR99681

46. Blood group intracellular transport
   IV3-a-Neu5Ac,III4-a-Fuc-Lc4Cer [golgi apparatus] <-> IV3-a-Neu5Ac,III4-a-Fuc-Lc4Cer [cytosol]
   MetaNetX MNXR99682

47. Blood group intracellular transport
   IV3-a-Neu5Ac,III4-a-Fuc-Lc4Cer [golgi apparatus] <-> IV3-a-Neu5Ac,III4-a-Fuc-Lc4Cer [cytosol]
   MetaNetX MNXR99683

48. Blood group intracellular transport
   Ley glycolipid [golgi apparatus] <-> Ley glycolipid [cytosol]
   MetaNetX MNXR99686

49. Blood group intracellular transport
   Ley glycolipid [golgi apparatus] <-> Ley glycolipid [cytosol]
   MetaNetX MNXR99687

50. Blood group intracellular transport
   V3Fuc,III3Fuc-nLc6Cer [golgi apparatus] <-> V3Fuc,III3Fuc-nLc6Cer [cytosol]
   MetaNetX MNXR99688

51. Blood group intracellular transport
   V3Fuc,III3Fuc-nLc6Cer [golgi apparatus] <-> V3Fuc,III3Fuc-nLc6Cer [cytosol]
   MetaNetX MNXR99689

52. Blood group intracellular transport
   (Gal)4 (Glc)1 (GlcNAc)3 (LFuc)3 (Cer)1 [golgi apparatus] <-> (Gal)4 (Glc)1 (GlcNAc)3 (LFuc)3 (Cer)1 [cytosol]
   MetaNetX MNXR99690

53. Blood group intracellular transport
   (Gal)4 (Glc)1 (GlcNAc)3 (LFuc)3 (Cer)1 [golgi apparatus] <-> (Gal)4 (Glc)1 (GlcNAc)3 (LFuc)3 (Cer)1 [cytosol]
   MetaNetX MNXR99691

54. Blood group intracellular transport
   (Gal)3 (Glc)1 (GlcNAc)2 (LFuc)3 (Cer)1 [golgi apparatus] <-> (Gal)3 (Glc)1 (GlcNAc)2 (LFuc)3 (Cer)1 [cytosol]
   MetaNetX MNXR99692

55. Blood group intracellular transport
   (Gal)3 (Glc)1 (GlcNAc)2 (LFuc)3 (Cer)1 [golgi apparatus] <-> (Gal)3 (Glc)1 (GlcNAc)2 (LFuc)3 (Cer)1 [cytosol]
   MetaNetX MNXR99693

56. Blood group intracellular transport
   Leb glycolipid [golgi apparatus] <-> Leb glycolipid [cytosol]
   MetaNetX MNXR99694

57. Blood group intracellular transport
   Leb glycolipid [golgi apparatus] <-> Leb glycolipid [cytosol]
   MetaNetX MNXR99695

58. Blood group intracellular transport
   Lacto-N-fucopentaosyl III ceramide [golgi apparatus] <-> Lacto-N-fucopentaosyl III ceramide [cytosol]
   MetaNetX MNXR99696

59. Blood group intracellular transport
   Lacto-N-fucopentaosyl III ceramide [golgi apparatus] <-> Lacto-N-fucopentaosyl III ceramide [cytosol]
   MetaNetX MNXR99697

60. Blood group intracellular transport
   (Gal)3 (Glc)1 (GlcNAc)1 (LFuc)2 (Cer)1 [golgi apparatus] <-> (Gal)3 (Glc)1 (GlcNAc)1 (LFuc)2 (Cer)1 [cytosol]
   MetaNetX MNXR99698

61. Blood group intracellular transport
   (Gal)3 (Glc)1 (GlcNAc)1 (LFuc)2 (Cer)1 [golgi apparatus] <-> (Gal)3 (Glc)1 (GlcNAc)1 (LFuc)2 (Cer)1 [cytosol]
   MetaNetX MNXR99699

62. Fucgalgbside hs intracellular transport
   Fucosyl galactosylgloboside (homo sapiens) [cytosol] <-> Fucosyl galactosylgloboside (homo sapiens) [golgi apparatus]
   MetaNetX MNXR99700

63. Fucgalgbside hs intracellular transport
   Fucosyl galactosylgloboside [cytosol] <-> Fucosyl galactosylgloboside [golgi apparatus]
   MetaNetX MNXR99701

64. Galacglcgalgbside hs intracellular transport
   Gal-GlcNAc-Gal globoside (homo sapiens) [cytosol] <-> Gal-GlcNAc-Gal globoside (homo sapiens) [golgi apparatus]
   MetaNetX MNXR99929

65. Galacglcgalgbside hs intracellular transport
   Gal-GlcNAc-Gal globoside [cytosol] <-> Gal-GlcNAc-Gal globoside [golgi apparatus]
   MetaNetX MNXR99930

66. Blood group intracellular transport
   (Gal)3 (Glc)1 (GlcNAc)1 (LFuc)1 (Cer)1 [golgi apparatus] <-> (Gal)3 (Glc)1 (GlcNAc)1 (LFuc)1 (Cer)1 [cytosol]
   MetaNetX MNXR99966

67. Blood group intracellular transport
   (Gal)3 (Glc)1 (GlcNAc)1 (LFuc)1 (Cer)1 [golgi apparatus] <-> (Gal)3 (Glc)1 (GlcNAc)1 (LFuc)1 (Cer)1 [cytosol]
   MetaNetX MNXR99967

68. Blood group intracellular transport
   (Gal)4 (Glc)1 (GlcNAc)2 (LFuc)1 (Cer)1 [golgi apparatus] <-> (Gal)4 (Glc)1 (GlcNAc)2 (LFuc)1 (Cer)1 [cytosol]
   MetaNetX MNXR99968

69. Blood group intracellular transport
   (Gal)4 (Glc)1 (GlcNAc)2 (LFuc)1 (Cer)1 [golgi apparatus] <-> (Gal)4 (Glc)1 (GlcNAc)2 (LFuc)1 (Cer)1 [cytosol]
   MetaNetX MNXR99969

70. Blood group intracellular transport
   (Gal)6 (Glc)1 (GlcNAc)3 (LFuc)2 (Cer)1 [golgi apparatus] <-> (Gal)6 (Glc)1 (GlcNAc)3 (LFuc)2 (Cer)1 [cytosol]
   MetaNetX MNXR99970

71. Blood group intracellular transport
   (Gal)6 (Glc)1 (GlcNAc)3 (LFuc)2 (Cer)1 [golgi apparatus] <-> (Gal)6 (Glc)1 (GlcNAc)3 (LFuc)2 (Cer)1 [cytosol]
   MetaNetX MNXR99971

72. Galgalgalthcrm hs intracellular transport
   Gal-Gal-Gal-Gal-Gal-Glc-Cer (homo sapiens) [cytosol] <-> Gal-Gal-Gal-Gal-Gal-Glc-Cer (homo sapiens) [golgi apparatus]
   MetaNetX MNXR99972

73. Galgalgalthcrm hs intracellular transport
   Gal-Gal-Gal-Gal-Gal-Glc-Cer [cytosol] <-> Gal-Gal-Gal-Gal-Gal-Glc-Cer [golgi apparatus]
   MetaNetX MNXR99973

74. Galgluside hs intracellular transport
   Galactosyl glucosyl ceramide [cytosol] <-> Galactosyl glucosyl ceramide [golgi apparatus]
   MetaNetX MNXR99974

75. Galgluside hs intracellular transport
   Galactosyl glucosyl ceramide [cytosol] <-> Galactosyl glucosyl ceramide [golgi apparatus]
   MetaNetX MNXR99975

76. Galactocerebroside intracellular transport
   Galactocerebroside (homo sapiens) [cytosol] <-> Galactocerebroside (homo sapiens) [golgi apparatus]
   MetaNetX MNXR100012

77. Galactocerebroside intracellular transport
   D-galactosyl-N-acylsphingosine [cytosol] <-> D-galactosyl-N-acylsphingosine [golgi apparatus]
   MetaNetX MNXR100013

78. Transport of Gd1A
   GD1a (homo sapiens) [golgi apparatus] <-> GD1a (homo sapiens) [cytosol]

79. Gd1b2 hs intracellular transport
   GD1beta (homo sapiens) [cytosol] <-> GD1beta (homo sapiens) [golgi apparatus]
   MetaNetX MNXR100079

80. Gd1b2 hs intracellular transport
   GD1beta [cytosol] <-> GD1beta [golgi apparatus]
   MetaNetX MNXR100080

81. Gd1c hs  intracellular transport
   GD1c (homo sapiens) [cytosol] <-> GD1c (homo sapiens) [golgi apparatus]
   MetaNetX MNXR100081

82. Gd1c hs intracellular transport
   GD1c [cytosol] <-> GD1c [golgi apparatus]
   MetaNetX MNXR100082

83. GDP Golgi transport via proton anitport
   GDP [golgi apparatus] + H+ [cytosol] <-> GDP [cytosol] + H+ [golgi apparatus]
   MetaNetX MNXR100095

84. GDP intracellular transport
   GDP [cytosol] <-> GDP [golgi apparatus]
   MetaNetX MNXR100096

85. Glucose transport, Golgi apparatus
   D-Glucose [cytosol] <-> D-Glucose [golgi apparatus]
   MetaNetX MNXR100188

86. Transport of gncore  1, Golgi Apparatus
   GlcNAc-alpha-1,4-Core 1 [golgi apparatus] <-> GlcNAc-alpha-1,4-Core 1 [cytosol]

87. Transport of gncore  2, Golgi Apparatus
   GlcNAc-alpha-1,4-Core 2 [golgi apparatus] <-> GlcNAc-alpha-1,4-Core 2 [cytosol]

88. Gp1calpha hs intracellular transport
   GP1c alpha (homo sapiens) [cytosol] <-> GP1c alpha (homo sapiens) [golgi apparatus]
   MetaNetX MNXR100394

89. Gp1calpha hs intracellular transport
   GP1c alpha [cytosol] <-> GP1c alpha [golgi apparatus]
   MetaNetX MNXR100395

90. Gp1c hs intracellular transport
   GP1c (homo sapiens) [cytosol] <-> GP1c (homo sapiens) [golgi apparatus]
   MetaNetX MNXR100396

91. Gp1c hs intracellular transport
   GP1c [cytosol] <-> GP1c [golgi apparatus]
   MetaNetX MNXR100397

92. Gq1balpha hs intracellular transport
   GQ1balpha (homo sapiens) [cytosol] <-> GQ1balpha (homo sapiens) [golgi apparatus]
   MetaNetX MNXR100424

93. Gq1balpha hs intracellular transport
   GQ1balpha [cytosol] <-> GQ1balpha [golgi apparatus]
   MetaNetX MNXR100425

94. Gq1b hs intracellular transport
   GQ1b (homo sapiens) [cytosol] <-> GQ1b (homo sapiens) [golgi apparatus]
   MetaNetX MNXR100426

95. Gq1b hs intracellular transport
   GQ1b [cytosol] <-> GQ1b [golgi apparatus]
   MetaNetX MNXR100427

96. Gt1a hs intracellular transport
   GT1a (homo sapiens) [cytosol] <-> GT1a (homo sapiens) [golgi apparatus]
   MetaNetX MNXR100439

97. Gt1a hs intracellular transport
   GT1a [cytosol] <-> GT1a [golgi apparatus]
   MetaNetX MNXR100440

98. H2O transport, Golgi apparatus
   H2O [cytosol] <-> H2O [golgi apparatus]
   Rhea 29667, 29668; MetaNetX MNXR98641

99. HMR 4955
   DsT antigen g [golgi apparatus] <-> DsT antigen g [cytosol]

100. HMR 7182
   (Gal)1 (GalNAc)1 (GlcNAc)1 (Ser/Thr)1 [golgi apparatus] <-> (Gal)1 (GalNAc)1 (GlcNAc)1 (Ser/Thr)1 [extracellular space]

101. HMR 7330
   (GlcNAc)7 (Man)3 (Asn)1 [golgi apparatus] <-> (GlcNAc)7 (Man)3 (Asn)1 [extracellular space]

102. HMR 7431
   Protein-linked serine residue (glycosaminoglycan attachment site) [cytosol] <-> Protein-linked serine residue (glycosaminoglycan attachment site) [golgi apparatus]

103. HMR 7432
   Protein-linked serine residue (glycosaminoglycan attachment site) [golgi apparatus] <-> Protein-linked serine residue (glycosaminoglycan attachment site) [lysosome]

104. HMR 7437
   STn antigen g [golgi apparatus] <-> STn antigen g [cytosol]

105. HMR 8084
   3',5'-Cyclic GMP [cytosol] <-> 3',5'-Cyclic GMP [golgi apparatus]

106. HMR 8086
   CAMP [cytosol] <-> CAMP [golgi apparatus]

107. HMR 9665
   AMP [golgi apparatus] <-> AMP [cytosol]

108. HMR 9667
   ((N-acetyl-D-glucosaminyl)5-(alpha-D-mannosyl)2-beta-D-mannosyl-diacetylchitobiosyl)-L-asparagine (protein) [golgi apparatus] <-> ((N-acetyl-D-glucosaminyl)5-(alpha-D-mannosyl)2-beta-D-mannosyl-diacetylchitobiosyl)-L-asparagine (protein) [cytosol]

109. HMR 9669
   Core5 g [golgi apparatus] <-> Core5 g [cytosol]

110. HMR 9670
   Core7 g [golgi apparatus] <-> Core7 g [cytosol]

111. HMR 9671
   Core8 g [golgi apparatus] <-> Core8 g [cytosol]

112. Proton transport, Golgi
   H+ [golgi apparatus] <-> H+ [cytosol]
   Rhea 34979, 34980; MetaNetX MNXR100765

113. Potassium transport  via proton antiport
   H+ [golgi apparatus] + Potassium [cytosol] <-> H+ [cytosol] + Potassium [golgi apparatus]
   Rhea 29467, 29468; MetaNetX MNXR100939

114. Mannose efflux from Golgi apparatus
   D-Mannose [golgi apparatus] <-> D-Mannose [cytosol]
   MetaNetX MNXR101402

115. Sodium proton antiporter (H:NA is 1:1)
   H+ [golgi apparatus] + Sodium [cytosol] <-> H+ [cytosol] + Sodium [golgi apparatus]
   Rhea 29419, 29420; MetaNetX MNXR101803

116. Oagd3 hs intracellular transport
   9-O-Acetylated GD3 (homo sapiens) [cytosol] <-> 9-O-Acetylated GD3 (homo sapiens) [golgi apparatus]
   MetaNetX MNXR102104

117. Oagd3 hs intracellular transport
   9-O-Acetylated GD3 [cytosol] <-> 9-O-Acetylated GD3 [golgi apparatus]
   MetaNetX MNXR102105

118. Oagt3 hs intracellular transport
   9-O-Acetylated GT3 (homo sapiens) [cytosol] <-> 9-O-Acetylated GT3 (homo sapiens) [golgi apparatus]
   MetaNetX MNXR102106

119. Oagt3 hs intracellular transport
   9-O-Acetylated GT3 [cytosol] <-> 9-O-Acetylated GT3 [golgi apparatus]
   MetaNetX MNXR102107

120. 3'-Phosphoadenylyl sufate Golgi transport
   3'-Phosphoadenylyl sulfate [cytosol] <-> 3'-Phosphoadenylyl sulfate [golgi apparatus]
   MetaNetX MNXR102380

121. Adenosine 3',5'-bisphosphate Golgi transport
   Adenosine 3',5'-bisphosphate [golgi apparatus] <-> Adenosine 3',5'-bisphosphate [cytosol]
   MetaNetX MNXR102382

122. Phosphatidate scramblase
   Phosphatidate(2-) [cytosol] <-> Phosphatidate(2-) [golgi apparatus]
   MetaNetX MNXR102387

123. Phosphatidate scramblase
   Phosphatidic acid (homo sapiens) [cytosol] <-> Phosphatidic acid (homo sapiens) [golgi apparatus]
   MetaNetX MNXR102388

124. Phosphatidylcholine scramblase
   Phosphatidylcholine [cytosol] <-> Phosphatidylcholine [golgi apparatus]
   MetaNetX MNXR102406

125. Phosphatidylcholine scramblase
   Phosphatidylcholine (homo sapiens) [cytosol] <-> Phosphatidylcholine (homo sapiens) [golgi apparatus]
   MetaNetX MNXR102409

126. Phosphatidylethanolamine scramblase
   Phosphatidylethanolamine [cytosol] <-> Phosphatidylethanolamine [golgi apparatus]
   MetaNetX MNXR102504

127. Phosphatidylethanolamine scramblase
   Phosphatidylethanolamine (homo sapiens) [cytosol] <-> Phosphatidylethanolamine (homo sapiens) [golgi apparatus]
   MetaNetX MNXR102505

128. Phosphatidylethanolamine Golgi transport  yeast specific
   Phosphatidylethanolamine yeast specific C3740H7244N100O800P100 [cytosol] <-> Phosphatidylethanolamine yeast specific C3740H7244N100O800P100 [golgi apparatus]
   MetaNetX MNXR102506

129. Phytoceramide Transport, Golgi Apparatus
   Phytoceramide [cytosol] <-> Phytoceramide [golgi apparatus]

130. Phytosphingosine Transport, from Golgi to Cytosol (Flippase?)
   Phytosphingosine [golgi apparatus] <-> Phytosphingosine [cytosol]

131. Phosphate transport, Golgi apparatus
   Phosphate [golgi apparatus] <-> Phosphate [cytosol]
   Rhea 32823, 32824; MetaNetX MNXR102871

132. Phosphatidylserine scramblase
   Phosphatidylserine [cytosol] <-> Phosphatidylserine [golgi apparatus]
   Rhea 38663, 38664; MetaNetX MNXR103315

133. Phosphatidylserine scramblase
   Phosphatidylserine (homo sapiens) [cytosol] <-> Phosphatidylserine (homo sapiens) [golgi apparatus]
   MetaNetX MNXR103316

134. Phosphatidylserine Golgi transport  yeast specific
   Phosphatidylserine yeast specific C3840H7144N100O1000P100 [cytosol] <-> Phosphatidylserine yeast specific C3840H7144N100O1000P100 [golgi apparatus]
   MetaNetX MNXR103318

135. Fatty Acid Intracellular Transport
   Rtotal c [cytosol] <-> Rtotal c [golgi apparatus]

136. Sgalside hs intracellular transport
   Sulfatide galactocerebroside (homo sapiens) [cytosol] <-> Sulfatide galactocerebroside (homo sapiens) [golgi apparatus]
   MetaNetX MNXR104359

137. Sgalside hs intracellular transport
   Sulfatide galactocerebroside [cytosol] <-> Sulfatide galactocerebroside [golgi apparatus]
   MetaNetX MNXR104360

138. Sphinganine Intracellular Transport
   Sphinganine [cytosol] <-> Sphinganine [golgi apparatus]

139. Sphingosine Intracellular Transport
   Sphingosine cytosol [cytosol] <-> Sphingosine cytosol [golgi apparatus]

140. Sphingomyelin intracellular transport
   Sphingomyelin (homo sapiens) [cytosol] <-> Sphingomyelin (homo sapiens) [golgi apparatus]
   MetaNetX MNXR104488

141. Sphingomyelin intracellular transport
   Sphingomyelin betaine [cytosol] <-> Sphingomyelin betaine [golgi apparatus]
   MetaNetX MNXR104489

142. Ser FSLASH Thrtg
   Ser FSLASH Thr g [golgi apparatus] <-> Ser FSLASH Thr g [lysosome]
   MetaNetX MNXR104656

143. UDPgalactose transport  Golgi apparatus
   UDPgalactose [cytosol] <-> UDPgalactose [golgi apparatus]
   MetaNetX MNXR105061

144. UDP-Gal Golgi transport via CMP antiport
   UDPgalactose [cytosol] + UMP [golgi apparatus] <-> UDPgalactose [golgi apparatus] + UMP [cytosol]
   MetaNetX MNXR105062

145. UDPGlcA Golgi transport via UMP antiport
   UDP-D-glucuronate [golgi apparatus] + UMP [cytosol] <-> UDP-D-glucuronate [cytosol] + UMP [golgi apparatus]
   MetaNetX MNXR105065

146. UDP-Glc Golgi transport via CMP antiport
   UDPglucose [cytosol] + UMP [golgi apparatus] <-> UDPglucose [golgi apparatus] + UMP [cytosol]
   MetaNetX MNXR143429

147. UDP-Xyl Golgi transport via CMP antiport
   UDP-D-xylose [cytosol] + UMP [golgi apparatus] <-> UDP-D-xylose [golgi apparatus] + UMP [cytosol]
   MetaNetX MNXR105075

148. UDP-GalNAc Golgi transport via CMP antiport
   UDP-N-acetyl-D-galactosamine [cytosol] + UMP [golgi apparatus] <-> UDP-N-acetyl-D-galactosamine [golgi apparatus] + UMP [cytosol]
   MetaNetX MNXR105081

149. UDP-GlcNAc Golgi transport via CMP antiport
   UDP-N-acetyl-D-glucosamine [cytosol] + UMP [golgi apparatus] <-> UDP-N-acetyl-D-glucosamine [golgi apparatus] + UMP [cytosol]
   MetaNetX MNXR105086

150. Xyl-L-Ser (protein) transport from endoplasmic reticulum to Golgi apparatus
   Xyl-L-Ser (protein) [endoplasmic reticulum] <-> Xyl-L-Ser (protein) [golgi apparatus]
   MetaNetX MNXR105244

151. Cholesterol efflux (ATP depedent), golgi
   ATP [cytosol] + Chsterol c [golgi apparatus] + H2O [cytosol] <-> ADP [cytosol] + Chsterol c [cytosol] + H+ [cytosol] + Phosphate [cytosol]
   Rhea 39051, 39052; MetaNetX MNXR96714

152. HMR 1916
   Chsterol c [cytosol] <-> Chsterol c [golgi apparatus]

153. GDPFuc Golgi transport via CMP antiport
   GDP-L-fucose [cytosol] + GMP [golgi apparatus] <-> GDP-L-fucose [golgi apparatus] + GMP [cytosol]
   MetaNetX MNXR100089

154. GDP mannose antiport
   GDP-D-mannose [cytosol] + GMP [golgi apparatus] <-> GDP-D-mannose [golgi apparatus] + GMP [cytosol]
   MetaNetX MNXR100090

155. GMP transport (Golgi)
   GMP [cytosol] <-> GMP [golgi apparatus]
   MetaNetX MNXR100386